One subsystem of AGORA2 Salmonella enterica subsp enterica serovar Enteritidis str 640631, a genome-scale metabolic model of Salmonella enterica subsp enterica serovar Enteritidis str 640631, version 2.01: 3 reactions and 3 genes.

reaction | equation | compartment | EC | gene rule | PMID
2-Isopentenyl-diphosphate:ATP delta2-isopentenyltransferase | ATP + Dimethylallyl diphosphate + H+ ⇌ Isopentenyladenosine-5-triphosphate + Diphosphate | cytosol | - | SEEE0631_RS45630 or WP_000764713.1 | -
O-Acetyl-L-serine acetate-lyase (adding N6-substituted adenine) | O-Acetyl-L-serine + trans-Zeatin ⇌ Acetate + H+ + Lupinate | cytosol | - | WP_001109233.1 | -
2-Isopentenyl-diphosphate:ADP delta2-isopentenyltransferase | ADP + Dimethylallyl diphosphate + H+ ⇌ Isopnetenyladenosine-5-diphosphate + Diphosphate | cytosol | - | SEEE0631_RS45630 or WP_000764713.1 | -

Subsystem: Zeatin biosynthesis